One subsystem of Roseibacterium-elongatum (paromita98/RECONSTRUCTION-OF-GENOME-SCALE-METABOLIC-MODEL), a genome-scale metabolic model of Roseicyclus elongatus: 4 reactions.

- H+ + O2 + NADH + Trichlorobenzene A → NAD + 3,4,6-Trichloro-cis-1,2-dihydroxycyclohexa-3,5-diene in the cytosol. rxn04646 (EC 1.14.12.26), no gene assigned.
- H+ + O2 + NADH + Chlorobenzene → NAD + 3-Chloro-cis-1,2-dihydroxycyclohexa-3,5-diene in the cytosol. rxn04671 (EC 1.14.12.26), no gene assigned.
- H+ + O2 + NADH + 1,3-Dichlorobenzene → NAD + (1R,2S)-3,5-dichlorocyclohexa-3,5-diene-1,2-diol in the cytosol. RXN-9853 (EC 1.14.12.26), no gene assigned.
- H+ + O2 + NADH + o-Dichlorobenzene → NAD + (1R,2S)-3,4-dichlorocyclohexa-3,5-diene-1,2-diol in the cytosol. RXN-9878 (EC 1.14.12.26), no gene assigned.

Subsystem: 1,2,4,5-tetrachlorobenzene degradation